Pathway: Penicillin and cephalosporin biosynthesis - Burkholderia thailandensis MSMB59
KEGG pathway btv00311
Organism: Burkholderia thailandensis MSMB59 (Prokaryotes > Bacteria > Betaproteobacteria > Burkholderia)
Derived from the reference map by orthology, which does not show that the pathway is active here.
Only part of this genome's gene assignments is listed here.
Class: Metabolism > Biosynthesis of other secondary metabolites

## Reactions
- Penicillin => 6-Aminopenicillanate. Penicillin + H2O <=> Carboxylate + 6-Aminopenicillanate (R02170, EC 3.5.1.11). Catalysed by penicillin G amidase: BTHA_3355.
- Penicillin => Penicilloic acid. Penicillin + H2O <=> Penicilloic acid (R06363, EC 3.5.2.6). Catalysed by beta-lactamase class A: bla (BTHA_3739).
